1,3-propanediol biosynthesis (engineered) in an organism or community that the file does not name
Subsystem of filtered-Reactions.tbl (DriesClose/Validation-PaRMMoSaHN), a genome-scale metabolic model of an organism or community that the file does not name. It holds 29 reactions and 10 genes.

- D-glucose-6-phosphate <-> D-fructose-6-phosphate in the cytosol. D-glucose-6-phosphate aldose-ketose-isomerase (EC 5.3.1.9), encoded by EGBHEG_08375 or EGBHEG_23370.
- ATP + D-fructose-6-phosphate -> H+ + ADP + D-fructose-1,6-bisphosphate in the cytosol. ATP:D-fructose-6-phosphate 1-phosphotransferase (EC 2.7.1.11), encoded by EGBHEG_06845 or EGBHEG_18480.
- D-fructose-1,6-bisphosphate <-> Glycerone-phosphate + Glyceraldehyde3-phosphate in the cytosol. D-fructose-1,6-bisphosphate D-glyceraldehyde-3-phosphate-lyase (glycerone-phosphate-forming) (EC 4.1.2.13, 4.1.2.7), encoded by EGBHEG_00765 or EGBHEG_16535.
- H+ + NADH + Glycerone-phosphate -> NAD + Glycerol-3-phosphate in the cytosol. sn-Glycerol-3-phosphate:NAD+ 2-oxidoreductase (EC 1.1.1.8), encoded by EGBHEG_19340.
- Sedoheptulose 1,7-bisphosphate <-> Glycerone-phosphate + D-Erythrose4-phosphate in the cytosol. Sedoheptulose 1,7-bisphosphate D-glyceraldehyde-3-phosphate-lyase (EC 4.1.2.13, 4.1.2.7), encoded by EGBHEG_00765 or EGBHEG_16535.
- D-fructose-1-phosphate <-> Glycerone-phosphate + D-Glyceraldehyde in the cytosol. D-Fructose 1-phosphate D-glyceraldehyde-3-phosphate-lyase (EC 4.1.2.13, 4.1.2.7), encoded by EGBHEG_00765 or EGBHEG_16535.
- 1,6-di-O-phosphonato-beta-D-fructofuranose <-> Glycerone-phosphate + Glyceraldehyde3-phosphate in the cytosol. beta-D-fructose-1,6-bisphosphate D-glyceraldehyde-3-phosphate-lyase (glycerone-phosphate-forming) (EC 4.1.2.13, 4.1.2.7), encoded by EGBHEG_00765 or EGBHEG_16535.
- CTP + D-fructose-6-phosphate -> H+ + CDP + D-fructose-1,6-bisphosphate in the cytosol. CTP:D-fructose-6-phosphate 1-phosphotransferase (EC 2.7.1.11), encoded by EGBHEG_06845 or EGBHEG_18480.
- UTP + D-fructose-6-phosphate -> H+ + UDP + D-fructose-1,6-bisphosphate in the cytosol. UTP:D-fructose-6-phosphate 1-phosphotransferase (EC 2.7.1.11), encoded by EGBHEG_06845 or EGBHEG_18480.
- ITP + D-fructose-6-phosphate -> H+ + IDP + D-fructose-1,6-bisphosphate in the cytosol. ITP:D-fructose-6-phosphate 1-phosphotransferase (EC 2.7.1.11), encoded by EGBHEG_06845 or EGBHEG_18480.
- beta-D-Glucose 6-phosphate <-> D-fructose-6-phosphate in the cytosol. beta-D-Glucose 6-phosphate ketol-isomerase (EC 5.3.1.9), encoded by EGBHEG_08375 or EGBHEG_23370.
- Glycerol -> H2O + 3-Hydroxypropanal in the cytosol. glycerol hydro-lyase (3-hydroxypropanal-forming) (EC 4.2.1.30), encoded by EGBHEG_23585 or EGBHEG_26235.
- Glycerol -> H2O + Lactaldehyde in the cytosol. Glycerol hydro-lyase (EC 4.2.1.30), encoded by EGBHEG_23585 or EGBHEG_26235.
- ATP + Sedoheptulose7-phosphate -> H+ + ADP + Sedoheptulose 1,7-bisphosphate in the cytosol. ATP:Sedoheptulose 7-phosphate 1-phosphotransferase (EC 2.7.1.11), encoded by EGBHEG_06845 or EGBHEG_18480.
- CTP + Sedoheptulose7-phosphate -> H+ + CDP + Sedoheptulose 1,7-bisphosphate in the cytosol. CTP:Sedoheptulose 7-phosphate 1-phosphotransferase (EC 2.7.1.11), encoded by EGBHEG_06845 or EGBHEG_18480.
- UTP + Sedoheptulose7-phosphate -> H+ + UDP + Sedoheptulose 1,7-bisphosphate in the cytosol. UTP:Sedoheptulose 7-phosphate 1-phosphotransferase (EC 2.7.1.11), encoded by EGBHEG_06845 or EGBHEG_18480.
- ITP + Sedoheptulose7-phosphate -> H+ + IDP + Sedoheptulose 1,7-bisphosphate in the cytosol. ITP:Sedoheptulose 7-phosphate 1-phosphotransferase (EC 2.7.1.11), encoded by EGBHEG_06845 or EGBHEG_18480.
- D-glucose-6-phosphate <-> beta-D-Glucose 6-phosphate in the cytosol. alpha-D-Glucose 6-phosphate ketol-isomerase (EC 5.3.1.9), encoded by EGBHEG_08375 or EGBHEG_23370.
- ATP + D-Tagatose 6-phosphate -> H+ + ADP + D-Tagatose 1,6-biphosphate in the cytosol. ATP:D-tagatose-6-phosphate 1-phosphotransferase (EC 2.7.1.11), encoded by EGBHEG_00460 or EGBHEG_06845 or EGBHEG_18480.
- CTP + D-Tagatose 6-phosphate -> H+ + CDP + D-Tagatose 1,6-biphosphate in the cytosol. CTP:D-Tagatose 6-phosphate 1-phosphotransferase (EC 2.7.1.11), encoded by EGBHEG_06845 or EGBHEG_18480.
- UTP + D-Tagatose 6-phosphate -> H+ + UDP + D-Tagatose 1,6-biphosphate in the cytosol. UTP:D-Tagatose 6-phosphate 1-phosphotransferase (EC 2.7.1.11), encoded by EGBHEG_06845 or EGBHEG_18480.
- ITP + D-Tagatose 6-phosphate -> H+ + IDP + D-Tagatose 1,6-biphosphate in the cytosol. ITP:D-Tagatose 6-phosphate 1-phosphotransferase (EC 2.7.1.11), encoded by EGBHEG_06845 or EGBHEG_18480.
- Glycerol -> H2O + L-Lactaldehyde in the cytosol. Glycerol hydro-lyase (EC 4.2.1.30), encoded by EGBHEG_23585 or EGBHEG_26235.
- Glycerol -> H2O + D-Lactaldehyde in the cytosol. Glycerol hydro-lyase (EC 4.2.1.30), encoded by EGBHEG_23585 or EGBHEG_26235.
- 6-O-phosphonato-alpha-D-glucopyranose <-> 6-O-phosphonato-beta-D-fructofuranose in the cytosol. alpha-D-Glucose 6-phosphate ketol-isomerase (EC 5.3.1.9), encoded by EGBHEG_08375 or EGBHEG_23370.
- CTP + 6-O-phosphonato-beta-D-fructofuranose -> H+ + CDP + 1,6-di-O-phosphonato-beta-D-fructofuranose in the cytosol. CTP:D-fructose-6-phosphate 1-phosphotransferase (EC 2.7.1.11), encoded by EGBHEG_06845 or EGBHEG_18480.
- UTP + 6-O-phosphonato-beta-D-fructofuranose -> H+ + UDP + 1,6-di-O-phosphonato-beta-D-fructofuranose in the cytosol. UTP:D-fructose-6-phosphate 1-phosphotransferase (EC 2.7.1.11), encoded by EGBHEG_06845 or EGBHEG_18480.
- ITP + 6-O-phosphonato-beta-D-fructofuranose -> H+ + IDP + 1,6-di-O-phosphonato-beta-D-fructofuranose in the cytosol. ITP:D-fructose-6-phosphate 1-phosphotransferase (EC 2.7.1.11), encoded by EGBHEG_06845 or EGBHEG_18480.
- ATP + 6-O-phosphonato-beta-D-fructofuranose -> H+ + ADP + 1,6-di-O-phosphonato-beta-D-fructofuranose in the cytosol. ATP:D-fructose-6-phosphate 1-phosphotransferase (EC 2.7.1.11), encoded by EGBHEG_06845 or EGBHEG_18480.